One subsystem of mit1002_rast_omegga.mdl (wosnat/alteromonas_curation_feb2025), a genome-scale metabolic model of an organism or community that the file does not name: 13 reactions and 12 genes.
The model file names no subsystems; reactions are grouped by the subsystem or pathway that their identifiers have in BiGG, VMH, KEGG or MetaCyc, so a group may be only a fragment of its pathway.

1. 5-Amino-2-oxopentanoate:2-oxoglutarate aminotransferase, EC 2.6.1.9
   2-Oxoglutarate + L-histidinol-phosphate <=> L-Glutamate + imidazole acetol-phosphate  (cytosol)
   Genes: 2548_gene

2. 1-(5-phospho-D-ribosyl)-ATP:diphosphate phospho-alpha-D-ribosyl-transferase, EC 2.4.2.17
   ATP + PRPP => PPi + H+ + Phosphoribosyl-ATP  (cytosol)
   Genes: 2546_gene

3. Phosphoribosyl-ATP pyrophosphohydrolase, EC 3.6.1.31
   H2O + Phosphoribosyl-ATP => PPi + 2 H+ + Phosphoribosyl-AMP  (cytosol)
   Genes: 2553_gene

4. 1-(5-phospho-D-ribosyl)-AMP 1,6-hydrolase, EC 3.5.4.19
   H2O + Phosphoribosyl-AMP <=> phosphoribosylformiminoaicar-phosphate  (cytosol)
   Genes: 2553_gene

5. N-(5'-Phospho-D-ribosylformimino)-5-amino-1- (5''-phospho-D-ribosyl)-4-imidazolecarboxamide ketol-isomerase, EC 5.3.1.16
   H+ + phosphoribosylformiminoaicar-phosphate <=> phosphoribulosylformimino-AICAR-phosphate  (cytosol)
   Genes: 2551_gene

6. Imidazole-glycerol-3-phosphate synthase, EC 4.1.3.-, 2.4.2.-, 4.3.2.10
   L-Glutamine + phosphoribulosylformimino-AICAR-phosphate => L-Glutamate + 2 H+ + D-erythro-imidazol-glycerol-phosphate + AICAR  (cytosol)
   Genes: 2550_gene and 1032_gene and 2552_gene

7. D-erythro-1-(Imidazol-4-yl)glycerol 3-phosphate hydro-lyase, EC 4.2.1.19
   D-erythro-imidazol-glycerol-phosphate => H2O + imidazole acetol-phosphate  (cytosol)
   Genes: 2549_gene

8. L-Histidinol-phosphate phosphohydrolase, EC 3.1.3.15
   H2O + L-histidinol-phosphate => Phosphate + L-Histidinol  (cytosol)
   Genes: 2549_gene

9. L-Histidinol:NAD+ oxidoreductase, EC 1.1.1.23
   NAD + L-Histidinol <=> NADH + H+ + L-Histidinal  (cytosol)
   Genes: 2547_gene

10. L-Histidinal:NAD+ oxidoreductase, EC 1.1.1.23
   H2O + NAD + L-Histidinal => NADH + 2 H+ + L-Histidine  (cytosol)
   Genes: 2547_gene

11. L-histidine ammonia-lyase (urocanate-forming), EC 4.3.1.3
   L-Histidine => NH3 + Urocanate  (cytosol)
   Genes: 882_gene

12. 4,5-Dihydro-4-oxo-5-imidazolepropanoate hydro-lyase, EC 4.2.1.49
   H+ + 4-Imidazolone-5-propanoate <=> H2O + Urocanate  (cytosol)
   Genes: 881_gene

13. Imidazole acetaldehyde:NAD+ oxidoreductase, EC 1.2.1.3
   H2O + NAD + Imidazole acetaldehyde => NADH + 2 H+ + 4-Imidazoleacetate  (cytosol)
   Genes: 517_gene

Subsystem: Histidine metabolism